One subsystem of Betaproteobacteria_bacterium (AuReMe/HoloInteract), a genome-scale metabolic model of Betaproteobacteria bacterium: 3 reactions and 5 genes.

reaction | equation | compartment | EC | gene rule | PMID
phosphopyruvate hydratase | 2-phospho-D-glycerate ⇌ phosphoenolpyruvate + H2O | cytosol | - | (IPN24_10530) or (IPN24_14175) | -
pyruvate kinase | H+ + phosphoenolpyruvate + ADP → pyruvate + ATP | cytosol | - | (IPN24_08910) or (IPN24_17190) | -
2,3-bisphosphoglycerate-independent phosphoglycerate mutase | 2-phospho-D-glycerate ⇌ 3-phospho-D-glycerate | cytosol | - | IPN24_16600 | -

Genes: IPN24_10530, IPN24_14175, IPN24_16600, IPN24_08910, IPN24_17190

Subsystem: 1-butanol autotrophic biosynthesis (engineered)